One subsystem of iSFV_1184 (pascalaldo/bigg_models_data), a genome-scale metabolic model of an organism or community that the file does not name: 49 reactions and 14 genes.
The model file names no subsystems; reactions are grouped by the subsystem or pathway that their identifiers have in BiGG, VMH, KEGG or MetaCyc, so a group may be only a fragment of its pathway.

1. acyl-CoA dehydrogenase (butanoyl-CoA), EC 1.3.3.6, 1.3.8.1, 1.3.8.7
   Butanoyl-CoA + FAD <=> Crotonoyl-CoA + FADH2  (cytosol)
   Genes: SFV_0307

2. 3-hydroxyacyl-CoA dehydratase (3-hydroxybutanoyl-CoA), EC 4.2.1.150, 4.2.1.17, 4.2.1.55
   (S)-3-Hydroxybutanoyl-CoA <=> Crotonoyl-CoA + H2O  (cytosol)
   Genes: SFV_3654 or SFV_2409

3. acyl-CoA dehydrogenase (hexanoyl-CoA), EC 1.3.99.3
   FAD + Hexanoyl-CoA (n-C6:0CoA) <=> FADH2 + trans-Hex-2-enoyl-CoA  (cytosol)
   Genes: SFV_0307

4. 3-hydroxyacyl-CoA dehydratase (3-hydroxyhexanoyl-CoA), EC 4.2.1.17, 4.2.1.74
   (S)-3-Hydroxyhexanoyl-CoA <=> H2O + trans-Hex-2-enoyl-CoA  (cytosol)
   Genes: SFV_3654 or SFV_2409

5. acyl-CoA dehydrogenase (octanoyl-CoA), EC 1.3.3.6, 1.3.8.7, 1.3.8.8
   FAD + Octanoyl-CoA (n-C8:0CoA) <=> FADH2 + trans-Oct-2-enoyl-CoA  (cytosol)
   Genes: SFV_0307

6. 3-hydroxyacyl-CoA dehydratase (3-hydroxyoctanoyl-CoA), EC 4.2.1.17, 4.2.1.74
   (S)-3-Hydroxyoctanoyl-CoA <=> H2O + trans-Oct-2-enoyl-CoA  (cytosol)
   Genes: SFV_3654 or SFV_2409

7. acyl-CoA dehydrogenase (decanoyl-CoA), EC 1.3.99.3
   Decanoyl-CoA (n-C10:0CoA) + FAD <=> trans-Dec-2-enoyl-CoA + FADH2  (cytosol)
   Genes: SFV_0307

8. 3-hydroxyacyl-CoA dehydratase (3-hydroxydecanoyl-CoA), EC 4.2.1.17, 4.2.1.74
   (S)-3-Hydroxydecanoyl-CoA <=> trans-Dec-2-enoyl-CoA + H2O  (cytosol)
   Genes: SFV_3654 or SFV_2409

9. acyl-CoA dehydrogenase (dodecanoyl-CoA), EC 1.3.3.6, 1.3.8.7, 1.3.8.8
   Dodecanoyl-CoA (n-C12:0CoA) + FAD <=> trans-Dodec-2-enoyl-CoA + FADH2  (cytosol)
   Genes: SFV_0307

10. 3-hydroxyacyl-CoA dehydratase (3-hydroxydodecanoyl-CoA), EC 4.2.1.17, 4.2.1.74
   (S)-3-Hydroxydodecanoyl-CoA <=> trans-Dodec-2-enoyl-CoA + H2O  (cytosol)
   Genes: SFV_3654 or SFV_2409

11. acyl-CoA dehydrogenase (tetradecanoyl-CoA), EC 1.3.3.6, 1.3.8.7, 1.3.8.8
   FAD + Tetradecanoyl-CoA (n-C14:0CoA) <=> FADH2 + trans-Tetradec-2-enoyl-CoA  (cytosol)
   Genes: SFV_0307

12. 3-cis-2-trans-enoyl-CoA isomerase, EC 5.3.3.8
   Tetradecenoyl-CoA (n-C14:1CoA) <=> trans-Tetradec-2-enoyl-CoA  (cytosol)
   Genes: SFV_3654

13. 3-hydroxyacyl-CoA dehydratase (3-hydroxytetradecanoyl-CoA), EC 4.2.1.17, 4.2.1.74
   (S)-3-Hydroxytetradecanoyl-CoA <=> H2O + trans-Tetradec-2-enoyl-CoA  (cytosol)
   Genes: SFV_3654 or SFV_2409

14. acyl-CoA dehydrogenase (octadecanoyl-CoA)
   FAD + Stearoyl-CoA (n-C18:0CoA) <=> FADH2 + trans-Octadec-2-enoyl-CoA  (cytosol)
   Genes: SFV_0307

15. 3-cis-2-trans-enoyl-CoA isomerase, EC 5.3.3.8
   Octadecenoyl-CoA (n-C18:1CoA) <=> trans-Octadec-2-enoyl-CoA  (cytosol)
   Genes: SFV_3654

16. 3-hydroxyacyl-CoA dehydratase (3-hydroxyoctadecanoyl-CoA), EC 4.2.1.134, 4.2.1.17
   (S)-3-Hydroxyoctadecanoyl-CoA <=> H2O + trans-Octadec-2-enoyl-CoA  (cytosol)
   Genes: SFV_3654 or SFV_2409

17. 3-cis-2-trans-enoyl-CoA isomerase, EC 5.3.3.8
   Hexadecenoyl-CoA (n-C16:1CoA) <=> trans-Hexadec-2-enoyl-CoA  (cytosol)
   Genes: SFV_3654

18. acyl-CoA dehydrogenase (hexadecanoyl-CoA), EC 1.3.3.6, 1.3.8.7, 1.3.8.8
   FAD + Palmitoyl-CoA (n-C16:0CoA) <=> FADH2 + trans-Hexadec-2-enoyl-CoA  (cytosol)
   Genes: SFV_0307

19. 3-hydroxyacyl-CoA dehydratase (3-hydroxyhexadecanoyl-CoA), EC 4.2.1.17, 4.2.1.74
   (S)-3-Hydroxyhexadecanoyl-CoA <=> H2O + trans-Hexadec-2-enoyl-CoA  (cytosol)
   Genes: SFV_3654 or SFV_2409

20. acetyl-CoA C-acetyltransferase, EC 2.3.1.9
   2 Acetyl-CoA <=> Acetoacetyl-CoA + CoA  (cytosol)
   Genes: SFV_2410 or SFV_3655

21. 3-hydroxyacyl-CoA dehydrogenase (acetoacetyl-CoA), EC 1.1.1.35
   Acetoacetyl-CoA + H+ + NADH <=> (S)-3-Hydroxybutanoyl-CoA + NAD+  (cytosol)
   Genes: SFV_3654 or SFV_2409

22. 3 hydroxyacyl CoA dehydrogenase acetoacetyl CoA, EC 1.1.1.35
   (S)-3-Hydroxybutanoyl-CoA + NAD+ => Acetoacetyl-CoA + H+ + NADH  (cytosol)
   Genes: SFV_3654 or SFV_2409

23. acetyl-CoA C-acyltransferase (butanoyl-CoA) (r), EC 2.3.1.16, 2.3.1.9
   Acetyl-CoA + Butanoyl-CoA <=> 3-Oxohexanoyl-CoA + CoA  (cytosol)
   Genes: SFV_2410 or SFV_3655

24. 3-hydroxyacyl-CoA dehydrogenase (3-oxohexanoyl-CoA), EC 1.1.1.211, 1.1.1.35
   3-Oxohexanoyl-CoA + H+ + NADH <=> (S)-3-Hydroxyhexanoyl-CoA + NAD+  (cytosol)
   Genes: SFV_3654 or SFV_2409

25. 3 hydroxyacyl CoA dehydrogenase 3 oxohexanoyl CoA, EC 1.1.1.211, 1.1.1.35
   (S)-3-Hydroxyhexanoyl-CoA + NAD+ => 3-Oxohexanoyl-CoA + H+ + NADH  (cytosol)
   Genes: SFV_3654 or SFV_2409

26. acetyl-CoA C-acyltransferase (hexanoyl-CoA) (r), EC 2.3.1.9
   Acetyl-CoA + Hexanoyl-CoA (n-C6:0CoA) <=> 3-Oxooctanoyl-CoA + CoA  (cytosol)
   Genes: SFV_2410 or SFV_3655

27. 3-hydroxyacyl-CoA dehydrogenase (3-oxooctanoyl-CoA), EC 1.1.1.211, 1.1.1.35
   3-Oxooctanoyl-CoA + H+ + NADH <=> (S)-3-Hydroxyoctanoyl-CoA + NAD+  (cytosol)
   Genes: SFV_3654 or SFV_2409

28. 3 hydroxyacyl CoA dehydrogenase 3 oxooctanoyl CoA, EC 1.1.1.211, 1.1.1.35
   (S)-3-Hydroxyoctanoyl-CoA + NAD+ => 3-Oxooctanoyl-CoA + H+ + NADH  (cytosol)
   Genes: SFV_2409 or SFV_3654

29. acetyl-CoA C-acyltransferase (octanoyl-CoA) (r), EC 2.3.1.16, 2.3.1.9
   Acetyl-CoA + Octanoyl-CoA (n-C8:0CoA) <=> 3-Oxodecanoyl-CoA + CoA  (cytosol)
   Genes: SFV_2410 or SFV_3655

30. 3-hydroxyacyl-CoA dehydrogenase (3-oxodecanoyl-CoA), EC 1.1.1.211, 1.1.1.35
   3-Oxodecanoyl-CoA + H+ + NADH <=> (S)-3-Hydroxydecanoyl-CoA + NAD+  (cytosol)
   Genes: SFV_3654 or SFV_2409

31. 3 hydroxyacyl CoA dehydrogenase 3 oxodecanoyl CoA, EC 1.1.1.211, 1.1.1.35
   (S)-3-Hydroxydecanoyl-CoA + NAD+ => 3-Oxodecanoyl-CoA + H+ + NADH  (cytosol)
   Genes: SFV_3654 or SFV_2409

32. acetyl-CoA C-acyltransferase (decanoyl-CoA) (r), EC 2.3.1.9
   Acetyl-CoA + Decanoyl-CoA (n-C10:0CoA) <=> 3-Oxododecanoyl-CoA + CoA  (cytosol)
   Genes: SFV_2410 or SFV_3655

33. 3-hydroxyacyl-CoA dehydrogenase (3-oxododecanoyl-CoA), EC 1.1.1.211, 1.1.1.35
   3-Oxododecanoyl-CoA + H+ + NADH <=> (S)-3-Hydroxydodecanoyl-CoA + NAD+  (cytosol)
   Genes: SFV_3654 or SFV_2409

34. 3 hydroxyacyl CoA dehydrogenase 3 oxododecanoyl CoA, EC 1.1.1.211, 1.1.1.35
   (S)-3-Hydroxydodecanoyl-CoA + NAD+ => 3-Oxododecanoyl-CoA + H+ + NADH  (cytosol)
   Genes: SFV_3654 or SFV_2409

35. acetyl-CoA C-acyltransferase (dodecanoyl-CoA) (r), EC 2.3.1.16, 2.3.1.9
   Acetyl-CoA + Dodecanoyl-CoA (n-C12:0CoA) <=> 3-Oxotetradecanoyl-CoA + CoA  (cytosol)
   Genes: SFV_2410 or SFV_3655

36. 3-hydroxyacyl-CoA dehydrogenase (3-oxotetradecanoyl-CoA), EC 1.1.1.211, 1.1.1.35
   3-Oxotetradecanoyl-CoA + H+ + NADH <=> (S)-3-Hydroxytetradecanoyl-CoA + NAD+  (cytosol)
   Genes: SFV_3654 or SFV_2409

37. 3 hydroxyacyl CoA dehydrogenase 3 oxotetradecanoyl CoA, EC 1.1.1.211, 1.1.1.35
   (S)-3-Hydroxytetradecanoyl-CoA + NAD+ => 3-Oxotetradecanoyl-CoA + H+ + NADH  (cytosol)
   Genes: SFV_3654 or SFV_2409

38. acetyl-CoA C-acyltransferase (tetradecanoyl-CoA) (r), EC 2.3.1.155, 2.3.1.16, 2.3.1.9
   Acetyl-CoA + Tetradecanoyl-CoA (n-C14:0CoA) <=> 3-Oxohexadecanoyl-CoA + CoA  (cytosol)
   Genes: SFV_2410 or SFV_3655

39. 3-hydroxyacyl-CoA dehydrogenase (3-oxohexadecanoyl-CoA), EC 1.1.1.211, 1.1.1.35
   3-Oxohexadecanoyl-CoA + H+ + NADH <=> (S)-3-Hydroxyhexadecanoyl-CoA + NAD+  (cytosol)
   Genes: SFV_3654 or SFV_2409

40. 3 hydroxyacyl CoA dehydrogenase 3 oxohexadecanoyl CoA, EC 1.1.1.211, 1.1.1.35
   (S)-3-Hydroxyhexadecanoyl-CoA + NAD+ => 3-Oxohexadecanoyl-CoA + H+ + NADH  (cytosol)
   Genes: SFV_3654 or SFV_2409

41. acetyl-CoA acyltransferase (hexadecanoyl-CoA), (r)
   3-Oxooctadecanoyl-CoA + CoA <=> Acetyl-CoA + Palmitoyl-CoA (n-C16:0CoA)  (cytosol)
   Genes: SFV_2410 or SFV_3655

42. acetyl-CoA carboxylase, EC 6.4.1.2
   Acetyl-CoA + ATP + Bicarbonate => ADP + H+ + Malonyl-CoA + Phosphate  (cytosol)
   Genes: SFV_0168 and SFV_2385 and SFV_3280 and SFV_3281

43. Malonyl-CoA-ACP transacylase, EC 2.3.1.-, 2.3.1.0, 2.3.1.39
   acyl carrier protein + Malonyl-CoA <=> CoA + Malonyl-[acyl-carrier protein]  (cytosol)
   Genes: SFV_1114 and SFV_1112

44. beta-ketoacyl-ACP synthase, EC 2.3.1.-, 2.3.1.179, 2.3.1.180
   Acetyl-ACP + H+ + Malonyl-[acyl-carrier protein] => acyl carrier protein + Acetoacetyl-ACP + CO2  (cytosol)
   Genes: SFV_2392 or SFV_1115

45. Acetyl-CoA ACP transacylase, EC 2.3.1.-, 2.3.1.179, 2.3.1.180
   acyl carrier protein + Acetyl-CoA <=> Acetyl-ACP + CoA  (cytosol)
   Genes: SFV_1114 and SFV_1111

46. beta-ketoacyl-ACP synthase (2), EC 2.3.1.180
   Acetyl-CoA + H+ + Malonyl-[acyl-carrier protein] => Acetoacetyl-ACP + CO2 + CoA  (cytosol)
   Genes: SFV_1111

47. Malonyl-ACP decarboxylase, EC 2.3.1, 4.1.1.87
   H+ + Malonyl-[acyl-carrier protein] => Acetyl-ACP + CO2  (cytosol)
   Genes: SFV_2392

48. 3-hydroxyacyl-CoA dehydrogenase (3-oxooctadecanoyl-CoA), peroxisomal, EC 1.1.1.35
   3-Oxooctadecanoyl-CoA + H+ + NADH <=> (S)-3-Hydroxyoctadecanoyl-CoA + NAD+  (cytosol)
   Genes: SFV_3654 or SFV_2409

49. 3 hydroxyacyl CoA dehydrogenase 3 oxooctadecanoyl CoA, EC 1.1.1.35
   (S)-3-Hydroxyoctadecanoyl-CoA + NAD+ => 3-Oxooctadecanoyl-CoA + H+ + NADH  (cytosol)
   Genes: SFV_3654 or SFV_2409

Genes: SFV_2410, SFV_3655, SFV_0168, SFV_2385, SFV_3280, SFV_3281, SFV_0307, SFV_1114, SFV_1111, SFV_3654, SFV_2409, SFV_2392, SFV_1115, SFV_1112

Subsystem: Membrane Lipid Metabolism